Cysteine and methionine metabolism - Francisella sp. LA112445
KEGG pathway frl00270
Organism: Francisella sp. LA112445 (Prokaryotes > Bacteria > other Gammaproteobacteria > Francisella)
Projected from a reference pathway through KEGG orthologs, so not all of it need apply to this organism.
Class: Metabolism > Amino acid metabolism

[Methionine biosynthesis, aspartate => homoserine => methionine (module M00017, partly present)]
1) L-Aspartate => 4-Phospho-L-aspartate. ATP + L-Aspartate <=> ADP + 4-Phospho-L-aspartate (R00480, EC 2.7.2.4). Catalysed by aspartate kinase: lysC (FIP56_01555), FIP56_09555; bifunctional aspartokinase / homoserine dehydrogenase 1: thrA (FIP56_08120).
2) 4-Phospho-L-aspartate => L-Aspartate 4-semialdehyde. L-Aspartate 4-semialdehyde + Orthophosphate + NADP+ <=> 4-Phospho-L-aspartate + NADPH + H+ (R02291, EC 1.2.1.11). Catalysed by aspartate-semialdehyde dehydrogenase: asd (FIP56_08125).
3) L-Aspartate 4-semialdehyde <=> L-Homoserine. L-Homoserine + NAD+ <=> L-Aspartate 4-semialdehyde + NADH + H+ (R01773, EC 1.1.1.3). Catalysed by bifunctional aspartokinase / homoserine dehydrogenase 1: thrA. Alternatively: L-Homoserine + NADP+ <=> L-Aspartate 4-semialdehyde + NADPH + H+ (R01775, EC 1.1.1.3). Catalysed by bifunctional aspartokinase / homoserine dehydrogenase 1: thrA.
4) L-Homoserine <=> O-Succinyl-L-homoserine. Succinyl-CoA + L-Homoserine <=> CoA + O-Succinyl-L-homoserine (R01777, EC 2.3.1.46). Catalysed by homoserine O-succinyltransferase/O-acetyltransferase: FIP56_08210.
5) O-Succinyl-L-homoserine => L-Cystathionine. Reaction R03260. No gene is listed for this step.
6) From the product of step 3: L-Homoserine => O-Phospho-L-homoserine. ATP + L-Homoserine <=> ADP + O-Phospho-L-homoserine (R01771, EC 2.7.1.39). Catalysed by homoserine kinase: FIP56_08115.
7) O-Phospho-L-homoserine => L-Cystathionine. Reaction R13363. No gene is listed for this step.
8) L-Cystathionine => L-Homocysteine. Reaction R01286. No gene is listed for this step.
9) L-Homocysteine => L-Methionine. Reaction R00946 or R04405. No gene is listed for this step.

[Methionine degradation (module M00035, partly present)]
1) L-Methionine => S-Adenosyl-L-methionine. Orthophosphate + Diphosphate + S-Adenosyl-L-methionine <=> ATP + L-Methionine + H2O (R00177, EC 2.5.1.6). Catalysed by S-adenosylmethionine synthetase: FIP56_08950.
2) S-Adenosyl-L-methionine => S-Adenosyl-L-homocysteine. S-Adenosyl-L-methionine + DNA cytosine <=> S-Adenosyl-L-homocysteine + 5-Methylcytosine in DNA (R04858, EC 2.1.1.37). Catalysed by DNA (cytosine-5)-methyltransferase 1: FIP56_07590.
3) S-Adenosyl-L-homocysteine => L-Homocysteine. Reaction R00192. No gene is listed for this step.
4) L-Serine + L-Homocysteine => L-Cystathionine. Reaction R01290. No gene is listed for this step.

[Further reactions]
* 5'-Methylthioadenosine => 5-Methylthio-D-ribose. 5'-Methylthioadenosine + H2O <=> Adenine + 5-Methylthio-D-ribose (R01401, EC 3.2.2.9). Catalysed by adenosylhomocysteine/aminodeoxyfutalosine nucleosidase: FIP56_08370.
* 5'-Methylthioadenosine => S-Methyl-5-thio-D-ribose 1-phosphate. 5'-Methylthioadenosine + Orthophosphate <=> Adenine + S-Methyl-5-thio-D-ribose 1-phosphate (R01402, EC 2.4.2.28). Catalysed by purine-nucleoside/S-methyl-5'-thioadenosine phosphorylase / adenosine deaminase: pgeF (FIP56_06560).
* S-Adenosyl-L-homocysteine => S-Ribosyl-L-homocysteine. S-Adenosyl-L-homocysteine + H2O <=> S-Ribosyl-L-homocysteine + Adenine (R00194, EC 3.2.2.9). Catalysed by adenosylhomocysteine/aminodeoxyfutalosine nucleosidase: FIP56_08370.
* L-Cystathionine <=> L-Cysteine. L-Cystathionine + H2O <=> L-Cysteine + Ammonia + 2-Oxobutanoate (R01001, EC 4.4.1.1). Catalysed by cystathionine gamma-lyase: FIP56_00600.
* Methanethiol => L-Methionine. O-Acetyl-L-homoserine + Methanethiol <=> L-Methionine + Acetate (R00651, EC 2.5.1.49). Catalysed by O-acetylhomoserine (thiol)-lyase: FIP56_08215.
* L-Homocysteine => L-Methionine. Betaine + L-Homocysteine <=> N,N-Dimethylglycine + L-Methionine (R02821, EC 2.1.1.5). Catalysed by betaine-homocysteine S-methyltransferase: FIP56_00595.
* L-Homoserine => O-Acetyl-L-homoserine. Acetyl-CoA + L-Homoserine <=> CoA + O-Acetyl-L-homoserine (R01776, EC 2.3.1.31). Catalysed by homoserine O-succinyltransferase/O-acetyltransferase: FIP56_08210.
* O-Acetyl-L-homoserine => L-Homocysteine. O-Acetyl-L-homoserine + Hydrogen sulfide <=> L-Homocysteine + Acetate (R01287, EC 2.5.1.49). Catalysed by O-acetylhomoserine (thiol)-lyase: FIP56_08215.
* O-Acetyl-L-homoserine => L-Homocysteine. O-Acetyl-L-homoserine + Thiosulfate + Thioredoxin + H+ <=> L-Homocysteine + Sulfite + Thioredoxin disulfide + Acetate (R02026). Catalysed by O-acetylhomoserine (thiol)-lyase: FIP56_08215.
* 2-Oxobutanoate <=> (S)-2-Aminobutanoate. (S)-2-Aminobutanoate + 2-Oxoglutarate <=> 2-Oxobutanoate + L-Glutamate (R10991, EC 2.6.1.42). Catalysed by branched-chain amino acid aminotransferase: FIP56_00220.
* (S)-2-Aminobutanoate => gamma-L-Glutamyl-L-2-aminobutyrate. ATP + L-Glutamate + (S)-2-Aminobutanoate <=> ADP + Orthophosphate + gamma-L-Glutamyl-L-2-aminobutyrate (R10993, EC 6.3.2.2). Catalysed by glutamate---cysteine ligase: gshA (FIP56_01435).
* L-Cysteine <=> Pyruvate. L-Cysteine + H2O <=> Hydrogen sulfide + Pyruvate + Ammonia (R00782, EC 4.4.1.1). Catalysed by cystathionine gamma-lyase: FIP56_00600.
* 3-Sulfino-L-alanine => 3-Sulfinylpyruvate. 3-Sulfino-L-alanine + 2-Oxoglutarate <=> 3-Sulfinylpyruvate + L-Glutamate (R02619, EC 2.6.1.1). Catalysed by aspartate aminotransferase: FIP56_01550, FIP56_02080, FIP56_04860.
* L-Cysteine <=> Mercaptopyruvate. L-Cysteine + 2-Oxoglutarate <=> Mercaptopyruvate + Glutamate (R00896, EC 2.6.1.1). Catalysed by aspartate aminotransferase: FIP56_01550, FIP56_02080, FIP56_04860.
* L-Cysteate <=> 3-Sulfopyruvate. L-Cysteate + 2-Oxoglutarate <=> 3-Sulfopyruvate + L-Glutamate (R02433, EC 2.6.1.1). Catalysed by aspartate aminotransferase: FIP56_01550, FIP56_02080, FIP56_04860.
* L-Cysteine <=> D-Cysteine (R00903, EC 5.1.1.10). Catalysed by amino-acid racemase: FIP56_08320.
* L-Cystine => Thiocysteine. L-Cystine + H2O <=> Pyruvate + Ammonia + Thiocysteine (R02408, EC 4.4.1.1). Catalysed by cystathionine gamma-lyase: FIP56_00600.
* L-Serine => Dehydroalanine. L-Serine <=> Dehydroalanine + H2O (R00590, EC 4.3.1.17). Catalysed by L-serine dehydratase: FIP56_04085.
* O-Phospho-L-serine <=> 3-Phosphonooxypyruvate. O-Phospho-L-serine + 2-Oxoglutarate <=> 3-Phosphonooxypyruvate + L-Glutamate (R04173, EC 2.6.1.52). Catalysed by phosphoserine aminotransferase: serC (FIP56_06075).
* 3-Phosphonooxypyruvate <=> 3-Phospho-D-glycerate. 3-Phospho-D-glycerate + NAD+ <=> 3-Phosphonooxypyruvate + NADH + H+ (R01513, EC 1.1.1.95). Catalysed by D-3-phosphoglycerate dehydrogenase / 2-oxoglutarate reductase: serA (FIP56_03915).
* (2R)-3-Sulfolactate <=> 3-Sulfopyruvate. (2R)-3-Sulfolactate + NAD+ <=> 3-Sulfopyruvate + NADH + H+ (R07136, EC 1.1.1.37). Catalysed by malate dehydrogenase: mdh (FIP56_05065).
